One subsystem of metaCyc (sthiele/pyasp), a genome-scale metabolic model of an organism or community that the file does not name: 13 reactions.
The model file names no subsystems; reactions are grouped by the subsystem or pathway that their identifiers have in BiGG, VMH, KEGG or MetaCyc, so a group may be only a fragment of its pathway.

reaction | equation | compartment | EC | gene rule | PMID
RXN-5403 | indole-3-glycol aldehyde: C10H9NO2 <=> 2 H+: H + indole-3-glyoxal: C10H7NO2 | CCO-CYTOSOL | - | - | -
RXN-5424 | indole-3-glycol aldehyde: C10H9NO2 + NADH: C21H27N7O14P2 + H+: H <=> indole-3-glycol: C10H11NO2 + NAD+: C21H26N7O14P2 | CCO-CYTOSOL | - | - | -
RXN-5423 | 2 H+: H + indole-3-ethanol: C10H11NO + oxygen: O2 <=> indole-3-glycol: C10H11NO2 + H2O: H2O | CCO-CYTOSOL | - | - | -
RXN-5443 | indole-3-glycol: C10H11NO2 <=> 2 H+: H + indole-3-ketol: C10H9NO2 | CCO-CYTOSOL | - | - | -
RXN-5444 | indole-3-glyoxal: C10H7NO2 + NADH: C21H27N7O14P2 + H+: H <=> indole-3-ketol: C10H9NO2 + NAD+: C21H26N7O14P2 | CCO-CYTOSOL | - | - | -
indole-3-ethanol:NAD+ oxidoreductase | indole acetaldehyde: C10H9NO + NAD(P)H: HNAD(P)+ + H+: H <=> indole-3-ethanol: C10H11NO + NAD(P)+: | CCO-CYTOSOL | - | - | -
Indole-3-acetaldehyde:NAD+ oxidoreductase | indole acetaldehyde: C10H9NO + NAD(P)+: + H2O: H2O <=> indole-3-acetate: C10H8NO2 + NAD(P)H: HNAD(P)+ + H+: H | CCO-CYTOSOL | - | - | -
RXN-5421 | 2 H+: H + indole-3-acetate: C10H8NO2 + oxygen: O2 <=> indole-3-glycolate: C10H8NO3 + H2O: H2O | CCO-CYTOSOL | - | - | -
RXN-5441 | indole-3-glycolate: C10H8NO3 <=> 2 H+: H + indole-3-glyoxylate: C10H6NO3 | CCO-CYTOSOL | - | - | -
RXN-5445 | indole-3-glyoxal: C10H7NO2 + H2O: H2O + an oxidized electron acceptor: <=> indole-3-glyoxylate: C10H6NO3 + a reduced electron acceptor: H2an oxidized electron acceptor | CCO-CYTOSOL | - | - | -
RXN-5442 | indole-3-glycol aldehyde: C10H9NO2 + H2O: H2O + an oxidized electron acceptor: <=> indole-3-glycolate: C10H8NO3 + a reduced electron acceptor: H2an oxidized electron acceptor | CCO-CYTOSOL | - | - | -
RXN-5402 | 2 H+: H + L-tryptophan: C11H12N2O2 + oxygen: O2 <=> indole acetaldehyde: C10H9NO + ammonia: H3N + CO2: CO2 + H2O: H2O | CCO-CYTOSOL | - | - | -
RXN-5422 | 2 H+: H + indole acetaldehyde: C10H9NO + oxygen: O2 <=> indole-3-glycol aldehyde: C10H9NO2 + H2O: H2O | CCO-CYTOSOL | - | - | -

Subsystem: L-tryptophan degradation V (side chain pathway)